AGORA 1.03 Pseudomonas monteilii QM, a genome-scale metabolic model of Pseudomonas monteilii QM: subsystems with one or two reactions

- 1-Hydroxy-2-naphthoate + 2 H+ + NADH + O2 <=> 1,2-Naphthalenediol + CO2 + H2O + NAD+ in the cytosol. Salicylate hydroxylase (EC 1.14.13.1), encoded by g.24403.CDS.721.
- H+ + NADH + O2 + Salicylic acid, o-Hydroxybenzoic acid <=> Catechol + CO2 + H2O + NAD+ in the cytosol. salicylate,NADH:oxygen oxidoreductase (1-hydroxylating, decarboxylating), encoded by g.24403.CDS.721.
Subsystem: Polycyclic aromatic hydrocarbon degradation

- (2-Aminoethyl)phosphonate + pyruvate => L-alanine + Phosphonoacetaldehyde in the cytosol. 2 aminoethylphosphonate pyruvate transaminase, encoded by g.24403.CDS.4815.
Subsystem: Phosphonate and phosphinate metabolism

- beta-carotene + O2 => 2 All-trans-Retinal in the cytosol. Beta-Carotene Dioxygenase (EC 1.13.11.63, 1.14.99.36), encoded by g.24403.CDS.2335.
- NAD+ + All-trans-Retinol <=> H+ + NADH + All-trans-Retinal in the cytosol. Retinol Dehydrogenase (All-Trans) (EC 1.1.1.1, 1.1.1.105), encoded by g.24403.CDS.3692 or g.24403.CDS.1899 or g.24403.CDS.3549 or g.24403.CDS.685.
Subsystem: Vitamin A metabolism

- dTTP + D-Glucose 1-phosphate + H+ => dTDP-glucose(2-) + Diphosphate in the cytosol. Glucose-1-Phosphate Thymidylyltransferase (EC 2.7.7.24), encoded by g.24403.CDS.4444.
- dTDP-glucose(2-) => dTDP-4-dehydro-6-deoxy-alpha-D-glucose(2-) + H2O in the cytosol. DTDPglucose 4, 6-Dehydratase (EC 4.2.1.46), encoded by g.24403.CDS.372 or g.24403.CDS.4952.
Subsystem: Nucleotide sugar metabolism

- L-Glutamyl-tRNA(Glu) + H+ + NADPH => L-Glutamate 1-semialdehyde + NADP+ + tRNA (Glu) in the cytosol. glutamyl-tRNA reductase (EC 1.2.1.70), encoded by g.24403.CDS.2935.
- ATP + L-glutamate(1-) + tRNA (Glu) => AMP + L-Glutamyl-tRNA(Glu) + Diphosphate in the cytosol. Glutamyl-tRNA synthetase (EC 6.1.1, 6.1.1.17, 6.1.1.24), encoded by g.24403.CDS.4494.
Subsystem: tRNA Charging

- 2 H+ + Hydroxymethylglutaryl-CoA + 2 NADH => CoA + (R)-mevalonate + 2 NAD+ in the cytosol. Hydroxymethylglutaryl CoA reductase (ir), encoded by g.24403.CDS.3373.
Subsystem: Squalene and cholesterol synthesis

- H2O + Isochorismate => 2,3-Dihydro-2,3-dihydroxybenzoate + pyruvate in the cytosol. isochorismatase (EC 3.3.2.1), encoded by g.24403.CDS.3526 or g.24403.CDS.4014 or g.24403.CDS.4876.
Subsystem: Biosynthesis of siderophore group nonribosomal peptides

- L-cysteate(1-) + H+ => CO2 + Taurine in the cytosol. 3-Sulfoalanine Carboxy-Lyase (EC 4.1.1.15, 4.1.1.29), encoded by g.24403.CDS.2965.
Subsystem: Taurine and hypotaurine metabolism

- H2O + Phosphonoacetaldehyde => acetaldehyde + phosphate in the cytosol. phosphonoacetaldehyde hydrolase, encoded by g.24403.CDS.4203.
Subsystem: Aminophosphonate metabolism

- H2O + pantetheine => cysteaminium + (R)-Pantothenate in the cytosol. (R)-Pantetheine Amidohydrolase (EC 3.5.1.92), encoded by g.24403.CDS.955.
Subsystem: CoA catabolism

- choloyl-CoA(4-) + H2O => Cholate + CoA + H+ in the cytosol. Palmitoyl Coenzyme A Hydrolase, encoded by g.24403.CDS.3443.
- NAD+ + 5beta-cholestane-3alpha,7alpha,26-triol <=> H+ + NADH + 3alpha,7alpha-dihydroxy-5beta-cholestan-26-al in the cytosol. Alcohol Dehydrogenase Bile Acid Biosynthesis, encoded by g.24403.CDS.1899 or g.24403.CDS.3692 or g.24403.CDS.3549 or g.24403.CDS.685.
Subsystem: Bile acid synthesis

- ATP + Lipoate <=> lipoyl-AMP(1-) + Diphosphate in the cytosol. RE1944 (EC 2.7.7.63, 6.3.1.20), encoded by g.24403.CDS.5061.
Subsystem: Lipoate metabolism

- H2O + Sedoheptulose 1,7-bisphosphate => phosphate + Sedoheptulose 7-phosphate in the cytosol. Sedoheptulose 1,7-bisphosphate 1-phosphohydrolase, encoded by g.24403.CDS.1141.
Subsystem: Carbon fixation in photosynthetic organisms

- H2O + Se-Adenosylselenohomocysteine => Adenosine + Selenohomocysteine in the cytosol. Se-Adenosylselenohomocysteine Hydrolase (EC 3.3.1.1), encoded by g.24403.CDS.3526 or g.24403.CDS.4014 or g.24403.CDS.4876.
- ATP + H2O + Selenide => AMP + phosphate + Selenophosphate in the cytosol. Selenophosphate Synthase (EC 2.7.9.3), encoded by g.24403.CDS.2196.
Subsystem: Selenoamino acid metabolism

- 3beta-hydroxyandrost-5-en-17-one 3-sulfate(1-) + H2O => 3beta-hydroxyandrost-5-en-17-one + H+ + sulfate in the cytosol. Steryl-Sulfatase (EC 3.1.6.2), encoded by g.24403.CDS.1581.
Subsystem: Steroid metabolism